Pathway: ABC transporters - Paenibacillus sp. FSL H7-0737
KEGG pathway paej02010
Organism: Paenibacillus sp. FSL H7-0737 (Prokaryotes > Bacteria > Bacilli > Paenibacillus)
Derived from the reference map by orthology, which does not show that the pathway is active here.
Class: Environmental Information Processing > Membrane transport

Interactions and regulation (reference wiring, genes placed by orthology):
  Sulfate/Thiosulfate is linked to the complex of H70737_06170 [cysA] + cysW/H70737_06165 [cysW] + H70737_02215 [cysU]/H70737_06160 [cysU] (relation type not given).
  Orthophosphate is linked to the complex of pstB/H70737_15945 [pstB] + H70737_24485 [pstA]/H70737_15950 [pstA] + H70737_24490 [pstC]/H70737_15955 [pstC] + H70737_24495 [pstS]/H70737_15960 [pstS] (relation type not given).
  Orthophosphoric monoester is linked to the complex of H70737_05365 [phnC]/H70737_16615 [phnC] + H70737_05370 [phnE]/H70737_05375 [phnE] + H70737_05360 [phnD] (relation type not given).
  Teichoic acid is linked to the complex of H70737_27880 [tagH] + H70737_27885 [tagG] (relation type not given).
  Alkanesulfonate is linked to the complex of H70737_26670 [ssuB] + H70737_26660 [ssuC]/H70737_26665 [ssuC] + H70737_26645 [ssuA] (relation type not given).
  4-Amino-5-hydroxymethyl-2-methylpyrimidine/N-Formyl-4-amino-5-aminomethyl-2-methylpyrimidine is linked to the complex of H70737_12355 [thiZ] + H70737_12350 [thiX] + H70737_12345 [thiY] (relation type not given).
  Hemine is linked to the complex of H70737_13580 [hrtA] + H70737_13575 [hrtB] (relation type not given).
  Spermidine/Putrescine is linked to the complex of H70737_29085 [potA] + H70737_29080 [potB] + H70737_29075 [potC] + H70737_29070 [potD] (relation type not given).
  Fe3+ is linked to the complex of H70737_27105 [afuC]/H70737_05755 [afuC]/H70737_13090 [afuC] + H70737_05760 [afuB]/H70737_13085 [afuB]/H70737_27115 [afuB] + H70737_05765 [afuA] group (H70737_05765 [afuA], H70737_13080 [afuA], H70737_13095 [afuA], H70737_27110 [afuA]) (relation type not given).
  Molybdate is linked to the complex of H70737_04920 [modB] + H70737_04915 [modA] (relation type not given).
  L-Cystine is linked to the complex of H70737_12370 [tcyC] + H70737_12365 [tcyB] + H70737_12360 [tcyA] (relation type not given).
  L-Cystine is linked to the complex of H70737_14850 [tcyN] + H70737_14845 [tcyM] + H70737_14840 [tcyL] + H70737_14835 [tcyK] (relation type not given).
  Bacitracin is linked to the complex of H70737_02045 [bceA]/H70737_19415 [bceA] + H70737_02040 [bceB]/H70737_19410 [bceB] (relation type not given).
  L-Arginine/L-Lysine/L-Histidine is linked to the complex of H70737_16575 [artP] + H70737_16570 [artQ] + glnQ (relation type not given).
  Ciprofloxacin/Norfloxacin/Moxifloxacin is linked to the complex of H70737_10850 [fluoroquinolone transport system ATP-binding protein] + H70737_10855 [fluoroquinolone transport system permease protein] + H70737_10860 [fluoroquinolone transport system permease protein] (relation type not given).
  Maltose/Maltodextrin is linked to H70737_00800 [msmX] (relation type not given).
  Betaine/Choline/L-Proline is linked to the complex of H70737_25760 [proV] + H70737_25755 [proW] + H70737_25750 [proX] (relation type not given).
  Betaine/Choline/L-Proline is linked to the complex of H70737_26715 [opuA] + H70737_26710 [opuBD] + H70737_26705 [opuC] (relation type not given).
  Galactose oligosaccharide/Cyclomaltodextrin/Maltodextrin is linked to the complex of H70737_00800 [msmX] + H70737_26380 [ganQ]/H70737_08640 [ganQ] + H70737_26385 [ganP]/H70737_08635 [ganP] + H70737_26390 [cycB]/H70737_08630 [cycB] (relation type not given).
  Melibiose/Raffinose/Isomaltotriose is linked to the complex of H70737_00800 [msmX] + H70737_07875 [msmG] group (H70737_07875 [msmG], H70737_04355 [msmG], H70737_05550 [msmG], H70737_17770 [msmG], H70737_22125 [msmG], H70737_09355 [msmG], H70737_24720 [msmG], H70737_15815 [msmG], H70737_08325 [msmG], H70737_19760 [msmG]) + H70737_04360 [msmF] group (H70737_04360 [msmF], H70737_05555 [msmF], H70737_22130 [msmF], H70737_09350 [msmF], H70737_24715 [msmF], H70737_15820 [msmF], H70737_08320 [msmF], H70737_17775 [msmF], H70737_07870 [msmF], H70737_19765 [msmF]) + H70737_07865 [msmE] group (H70737_07865 [msmE], H70737_04365 [msmE], H70737_05560 [msmE], H70737_12285 [msmE], H70737_17780 [msmE], H70737_22135 [msmE], H70737_09345 [msmE], H70737_09380 [msmE], H70737_24710 [msmE], H70737_27040 [msmE], H70737_15825 [msmE], H70737_08315 [msmE]) (relation type not given).
  Lactose/L-Arabinose is linked to the complex of H70737_14445 [lacG]/H70737_19885 [lacG] + H70737_14440 [lacF]/H70737_19890 [lacF] + H70737_14435 [lacE]/H70737_19895 [lacE] (relation type not given).
  Mannitol/D-Sorbitol is linked to H70737_00800 [msmX] (relation type not given).
  D-Methionine is linked to the complex of H70737_25510 [metN]/H70737_19190 [metN] + H70737_25505 [metI]/H70737_19185 [metI]/H70737_26085 [metI] + H70737_25500 [metQ]/H70737_19175 [metQ]/H70737_26080 [metQ] (relation type not given).
  Sucrose/Maltose/alpha,alpha-Trehalose is linked to the complex of H70737_29130 [aglE] + H70737_00800 [msmX] + H70737_29120 [aglG] + H70737_29125 [aglF] (relation type not given).
  Aldotetraouronic acid is linked to the complex of H70737_10785 [lplC] group (H70737_10785 [lplC], H70737_15530 [lplC], H70737_02245 [lplC], H70737_02345 [lplC], H70737_22710 [lplC], H70737_21485 [lplC], H70737_05190 [lplC], H70737_15405 [lplC], H70737_01665 [lplC], H70737_06645 [lplC], H70737_17475 [lplC], H70737_22105 [lplC], H70737_26520 [lplC], H70737_04320 [lplC], H70737_14290 [lplC], H70737_19210 [lplC], H70737_24875 [lplC], H70737_25810 [lplC], H70737_29910 [lplC], H70737_09810 [lplC], H70737_14490 [lplC], H70737_10915 [lplC], H70737_10975 [lplC], H70737_20590 [lplC], H70737_19485 [lplC], H70737_25040 [lplC], H70737_25875 [lplC], H70737_08430 [lplC], H70737_08465 [lplC], H70737_13440 [lplC], H70737_08485 [lplC], H70737_22770 [lplC]) + H70737_10780 [lplB] group (H70737_10780 [lplB], H70737_15525 [lplB], H70737_02240 [lplB], H70737_02340 [lplB], H70737_22715 [lplB], H70737_22775 [lplB], H70737_21490 [lplB], H70737_05185 [lplB], H70737_15400 [lplB], H70737_01660 [lplB], H70737_06640 [lplB], H70737_17480 [lplB], H70737_22110 [lplB], H70737_26525 [lplB], H70737_04315 [lplB], H70737_14285 [lplB], H70737_19215 [lplB], H70737_24880 [lplB], H70737_25815 [lplB], H70737_29915 [lplB], H70737_09805 [lplB], H70737_14495 [lplB], H70737_10910 [lplB], H70737_10970 [lplB], H70737_20595 [lplB], H70737_19490 [lplB], H70737_25045 [lplB], H70737_25880 [lplB], H70737_08425 [lplB], H70737_08470 [lplB], H70737_08480 [lplB], H70737_13435 [lplB]) + H70737_10790 [lplA] group (H70737_10790 [lplA], H70737_15520 [lplA], H70737_02250 [lplA], H70737_02350 [lplA], H70737_22705 [lplA], H70737_21495 [lplA], H70737_05195 [lplA], H70737_15410 [lplA], H70737_01655 [lplA], H70737_06635 [lplA], H70737_17470 [lplA], H70737_22100 [lplA], H70737_26515 [lplA], H70737_04325 [lplA], H70737_14295 [lplA], H70737_19230 [lplA], H70737_24885 [lplA], H70737_25805 [lplA], H70737_29905 [lplA], H70737_09800 [lplA], H70737_14485 [lplA], H70737_10920 [lplA], H70737_10980 [lplA], H70737_20585 [lplA], H70737_19480 [lplA], H70737_25885 [lplA], H70737_08415 [lplA], H70737_08420 [lplA], H70737_08460 [lplA], H70737_25035 [lplA], H70737_08445 [lplA], H70737_13445 [lplA], H70737_08490 [lplA], H70737_10965 [lplA], H70737_22765 [lplA]) (relation type not given).
  Oligopeptide is linked to the complex of H70737_23195 [oppF] + H70737_12440 [oppD]/H70737_23200 [oppD] + H70737_23205 [oppC] + H70737_23210 [oppB] + H70737_23215 [oppA] (relation type not given).
  N-Acetyl-D-glucosamine is linked to the complex of H70737_22435 [ngcG]/H70737_09435 [ngcG] + H70737_22440 [ngcF]/H70737_09430 [ngcF] + H70737_22445 [ngcE]/H70737_09425 [ngcE] (relation type not given).
  Glutathione is linked to the complex of H70737_20320 [gsiD] + H70737_20325 [gsiC] + H70737_20330 [gsiB] (relation type not given).
  Cellobiose is linked to the complex of H70737_00800 [msmX] + H70737_12275 [cebG]/H70737_27025 [cebG] + H70737_12270 [cebF]/H70737_27030 [cebF] + H70737_12265 [cebE]/H70737_27035 [cebE] (relation type not given).
  alpha-1,5-L-Arabinobiose/alpha-1,5-L-Arabinotriose/alpha-1,5-L-Arabinotetraose is linked to the complex of H70737_00800 [msmX] + H70737_07025 [araQ] + H70737_07030 [araP] + H70737_07035 [araN] (relation type not given).
  Chitobiose is linked to H70737_00800 [msmX] (relation type not given).
  Manganese is linked to the complex of H70737_01550 [mntA] + H70737_01545 [mntB] + H70737_01540 [mntC] (relation type not given).
  Fe(III)hydroxamate is linked to the complex of H70737_25930 [fhuD] + H70737_25925 [fhuB] (relation type not given).
  D-Glucose/D-Mannose is linked to H70737_00800 [msmX] (relation type not given).
  Adenosine/Inosine/Uridine is linked to the complex of H70737_06840 [bmpA]/H70737_06565 [bmpA]/H70737_26120 [bmpA] + H70737_26105 [nupC]/H70737_06580 [nupC]/H70737_06855 [nupC] + H70737_26115 [nupA]/H70737_06845 [nupA]/H70737_06570 [nupA] + H70737_06575 [nupB]/H70737_26110 [nupB]/H70737_06850 [nupB] (relation type not given).
  Zinc cation is linked to the complex of H70737_22055 [znuC] + H70737_22050 [znuB] + H70737_22060 [znuA] (relation type not given).
  Methyl beta-D-galactoside is linked to the complex of H70737_20755 [mglA] + H70737_20750 [mglC] + H70737_20760 [mglB] (relation type not given).
  AI-2/D-Ribose/D-Xylose is linked to the complex of H70737_20080 [rbsA]/H70737_15995 [rbsA] + rbsC/H70737_15990 [rbsC] + H70737_20070 [rbsB] group (H70737_20070 [rbsB], H70737_15970 [rbsB], H70737_15985 [rbsB], H70737_20765 [rbsB]) (relation type not given).
  Biotin is linked to H70737_15190 [bioY] (relation type not given).
  Biotin is linked to the complex of H70737_02510 [ecfT] group (H70737_02510 [ecfT], H70737_04055 [ecfT], H70737_23500 [ecfT], H70737_19090 [ecfT], H70737_06335 [ecfT]) + cbiO/H70737_06325 [ecfA1] + H70737_15190 [bioY] + H70737_02505 [ecfA2]/H70737_06330 [ecfA2] (relation type not given).
  sn-Glycerol 3-phosphate is linked to the complex of H70737_17730 [ugpE] + H70737_17735 [ugpA] + H70737_17740 [ugpB] (relation type not given).

Genes:
  H70737_02210: sulfate transporter subunit [K23163]
  H70737_06175: sulfate ABC transporter substrate-binding protein [K23163]
  H70737_02215: sulfate transporter [K02046]
  H70737_06160: sulfate ABC transporter permease [K02046]
  cysW (H70737_02220): sulfate/thiosulfate transporter permease subunit [K02047]
  H70737_06165: sulfate ABC transporter [K02047]
  H70737_06170: ABC transporter [K02045; EC 7.3.2.3]
  H70737_26645: nitrate ABC transporter substrate-binding protein [K15553]
  H70737_26660: ABC transporter permease [K15554]
  H70737_26665: ABC transporter permease [K15554]
  H70737_26670: sulfonate ABC transporter ATP-binding protein [K15555; EC 7.6.2.14]
  H70737_12345: ABC transporter substrate-binding protein [K15598]
  H70737_12350: ABC transporter permease [K15599]
  H70737_12355: ABC transporter ATP-binding protein [K15600]
  H70737_04915: molybdenum ABC transporter substrate-binding protein [K02020]
  H70737_04920: molybdenum ABC transporter permease [K02018]
  H70737_05765: ABC transporter substrate-binding protein [K02012]
  H70737_13080: hypothetical protein [K02012]
  H70737_13095: hypothetical protein [K02012]
  H70737_27110: ABC transporter substrate-binding protein [K02012]
  H70737_05760: iron ABC transporter permease [K02011]
  H70737_13085: hypothetical protein [K02011]
  H70737_27115: ABC transporter permease [K02011]
  H70737_27105: ABC transporter ATP-binding protein [K02010; EC 7.2.2.7]
  H70737_05755: ABC transporter [K02010; EC 7.2.2.7]
  H70737_13090: spermidine/putrescine ABC transporter ATP-binding protein [K02010; EC 7.2.2.7]
  H70737_29070: spermidine/putrescine ABC transporter substrate-binding protein [K11069]
  H70737_29075: spermidine/purescine ABC transporter permease [K11070]
  H70737_29080: spermidine/putrescine ABC transporter permease [K11071]
  H70737_29085: spermidine/putrescine ABC transporter ATP-binding protein [K11072; EC 7.6.2.11]
  H70737_25750: glycine/betaine ABC transporter [K02002]
  H70737_25755: glycine/betaine ABC transporter [K02001]
  H70737_25760: glycine/betaine ABC transporter ATP-binding protein [K02000; EC 7.6.2.9]
  H70737_26705: glycine/betaine ABC transporter substrate-binding protein [K05845]
  H70737_26710: glycine/betaine ABC transporter [K05846]
  H70737_26715: ABC transporter ATPase [K05847; EC 7.6.2.9]
  H70737_00800: glycerol-3-phosphate ABC transporter ATP-binding protein [K10112; EC 7.5.2.-]
  H70737_26390: ABC transporter substrate-binding protein [K15770]
  H70737_08630: ABC transporter substrate-binding protein [K15770]
  H70737_26385: sugar ABC transporter permease [K15771]
  H70737_08635: sugar ABC transporter permease [K15771]
  H70737_26380: arabinogalactan ABC transporter permease [K15772]
  H70737_08640: arabinogalactan ABC transporter permease [K15772]
  H70737_07865: sugar ABC transporter substrate-binding protein [K10117]
  H70737_04365: ABC transporter substrate-binding protein [K10117]
  H70737_05560: ABC transporter substrate-binding protein [K10117]
  H70737_12285: ABC transporter substrate-binding protein [K10117]
  H70737_17780: ABC transporter substrate-binding protein [K10117]
  H70737_22135: ABC transporter substrate-binding protein [K10117]
  H70737_09345: ABC transporter substrate-binding protein [K10117]
  H70737_09380: hypothetical protein [K10117]
  H70737_24710: hypothetical protein [K10117]
  H70737_27040: ABC transporter substrate-binding protein [K10117]
  H70737_15825: ABC transporter substrate-binding protein [K10117]
  H70737_08315: sugar ABC transporter substrate-binding protein [K10117]
  H70737_04360: ABC transporter permease [K10118]
  H70737_05555: sugar ABC transporter permease [K10118]
  H70737_22130: sugar ABC transporter permease [K10118]
  H70737_09350: sugar ABC transporter permease [K10118]
  H70737_24715: sugar ABC transporter permease [K10118]
  H70737_15820: ABC transporter permease [K10118]
  H70737_08320: sugar ABC transporter permease [K10118]
  H70737_17775: ABC transporter permease [K10118]
  H70737_07870: ABC transporter permease [K10118]
  H70737_19765: sugar ABC transporter permease [K10118]
  H70737_07875: sugar ABC transporter permease [K10119]
  H70737_04355: sugar ABC transporter permease [K10119]
  H70737_05550: ABC transporter permease [K10119]
  H70737_17770: sugar permease [K10119]
  H70737_22125: sugar ABC transporter permease [K10119]
  H70737_09355: ABC transporter permease [K10119]
  H70737_24720: sugar ABC transporter permease [K10119]
  H70737_15815: sugar ABC transporter permease [K10119]
  H70737_08325: sugar ABC transporter permease [K10119]
  H70737_19760: sugar ABC transporter permease [K10119]
  H70737_14435: ABC transporter substrate-binding protein [K10188]
  H70737_19895: ABC transporter substrate-binding protein [K10188]
  H70737_14440: lactose ABC transporter permease [K10189]
  H70737_19890: lactose ABC transporter permease [K10189]
  H70737_14445: lactose ABC transporter permease [K10190]
  H70737_19885: lactose ABC transporter permease [K10190]
  H70737_29130: ABC transporter substrate-binding protein [K10232]
  H70737_29125: ABC transporter [K10233]
  H70737_29120: sugar ABC transporter permease [K10234]
  H70737_10790: ABC transporter substrate-binding protein [K17318]
  H70737_15520: ABC transporter substrate-binding protein [K17318]
  H70737_02250: hypothetical protein [K17318]
  H70737_02350: ABC transporter substrate-binding protein [K17318]
  H70737_22705: ABC transporter substrate-binding protein [K17318]
  H70737_21495: sugar ABC transporter [K17318]
  H70737_05195: ABC transporter substrate-binding protein [K17318]
  H70737_15410: hypothetical protein [K17318]
  H70737_01655: hypothetical protein [K17318]
  H70737_06635: ABC transporter substrate-binding protein [K17318]
  H70737_17470: hypothetical protein [K17318]
  H70737_22100: ABC transporter substrate-binding protein [K17318]
  H70737_26515: ABC transporter substrate-binding protein [K17318]
  H70737_04325: hypothetical protein [K17318]
  H70737_14295: ABC transporter substrate-binding protein [K17318]
  H70737_19230: ABC transporter substrate-binding protein [K17318]
  H70737_24885: ABC transporter substrate-binding protein [K17318]
  H70737_25805: ABC transporter substrate-binding protein [K17318]
  H70737_29905: sugar ABC transporter substrate-binding protein [K17318]
  H70737_09800: ABC transporter substrate-binding protein [K17318]
  H70737_14485: ABC transporter substrate-binding protein [K17318]
  H70737_10920: sugar ABC transporter substrate-binding protein [K17318]
  H70737_10980: ABC transporter substrate-binding protein [K17318]
  H70737_20585: ABC transporter substrate-binding protein [K17318]
  H70737_19480: hypothetical protein [K17318]
  H70737_25885: sugar ABC transporter substrate-binding protein [K17318]
  H70737_08415: hypothetical protein [K17318]
  H70737_08420: ABC transporter substrate-binding protein [K17318]
  H70737_08460: ABC transporter substrate-binding protein [K17318]
  H70737_25035: ABC transporter substrate-binding protein [K17318]
  H70737_08445: ABC transporter substrate-binding protein [K17318]
  H70737_13445: ABC transporter substrate-binding protein [K17318]
  H70737_08490: ABC transporter substrate-binding protein [K17318]
  H70737_10965: ABC transporter substrate-binding protein [K17318]
  H70737_22765: ABC transporter substrate-binding protein [K17318]
  H70737_10780: sugar ABC transporter permease [K17319]
  H70737_15525: sugar ABC transporter permease [K17319]
  H70737_02240: sugar ABC transporter permease [K17319]
  H70737_02340: protein lplB [K17319]
  H70737_22715: protein lplB [K17319]
  H70737_22775: sugar ABC transporter permease [K17319]
  H70737_21490: protein lplB [K17319]
  H70737_05185: sugar ABC transporter permease [K17319]
  H70737_15400: sugar ABC transporter ATPase [K17319]
  H70737_01660: protein lplB [K17319]
  H70737_06640: protein lplB [K17319]
  H70737_17480: protein lplB [K17319]
  H70737_22110: sugar ABC transporter permease [K17319]
  H70737_26525: protein lplB [K17319]
  H70737_04315: sugar ABC transporter permease [K17319]
  H70737_14285: sugar ABC transporter permease [K17319]
  H70737_19215: protein lplB [K17319]
  H70737_24880: protein lplB [K17319]
  H70737_25815: sugar ABC transporter permease [K17319]
  H70737_29915: sugar ABC transporter permease [K17319]
  H70737_09805: sugar ABC transporter permease [K17319]
  H70737_14495: protein lplB [K17319]
  H70737_10910: protein lplB [K17319]
  H70737_10970: sugar ABC transporter permease [K17319]
  H70737_20595: ABC transporter permease [K17319]
  H70737_19490: hypothetical protein [K17319]
  H70737_25045: protein lplB [K17319]
  H70737_25880: protein lplB [K17319]
  H70737_08425: sugar ABC transporter permease [K17319]
  H70737_08470: sugar ABC transporter permease [K17319]
  H70737_08480: sugar ABC transporter permease [K17319]
  H70737_13435: protein lplB [K17319]
  H70737_10785: sugar ABC transporter permease [K17320]
  H70737_15530: sugar ABC transporter permease [K17320]
  H70737_02245: sugar ABC transporter permease [K17320]
  H70737_02345: ABC transporter permease [K17320]
  H70737_22710: sugar ABC transporter permease [K17320]
  H70737_21485: ABC transporter permease [K17320]
  H70737_05190: sugar ABC transporter permease [K17320]
  H70737_15405: ABC transporter permease [K17320]
  H70737_01665: ABC transporter permease [K17320]
  H70737_06645: ABC transporter permease [K17320]
  H70737_17475: ABC transporter permease [K17320]
  H70737_22105: sugar ABC transporter permease [K17320]
  H70737_26520: sugar ABC transporter permease [K17320]
  H70737_04320: sugar ABC transporter permease [K17320]
  H70737_14290: sugar ABC transporter permease [K17320]
  H70737_19210: ABC transporter permease [K17320]
  H70737_24875: ABC transporter permease [K17320]
  H70737_25810: sugar ABC transporter permease [K17320]
  H70737_29910: sugar ABC transporter permease [K17320]
  H70737_09810: sugar ABC transporter permease [K17320]
  H70737_14490: sugar ABC transporter permease [K17320]
  H70737_10915: ABC transporter permease [K17320]
  H70737_10975: sugar ABC transporter permease [K17320]
  H70737_20590: ABC transporter permease [K17320]
  H70737_19485: hypothetical protein [K17320]
  H70737_25040: ABC transporter permease [K17320]
  H70737_25875: sugar ABC transporter permease [K17320]
  H70737_08430: sugar ABC transporter permease [K17320]
  H70737_08465: sugar ABC transporter permease [K17320]
  H70737_13440: ABC transporter permease [K17320]
  H70737_08485: sugar ABC transporter permease [K17320]
  H70737_22770: sugar ABC transporter permease [K17320]
  H70737_22445: ABC transporter substrate-binding protein [K10200]
  H70737_09425: ABC transporter substrate-binding protein [K10200]
  H70737_22440: ABC transporter permease [K10201]
  H70737_09430: ABC transporter permease [K10201]
  H70737_22435: ABC transporter [K10202]
  H70737_09435: sugar ABC transporter permease [K10202]
  H70737_12265: sugar transporter [K10240]
  H70737_27035: ABC transporter substrate-binding protein [K10240]
  H70737_12270: cytochrome C biogenesis protein [K10241]
  H70737_27030: ABC transporter permease [K10241]
  H70737_12275: sugar ABC transporter permease [K10242]
  H70737_27025: sugar ABC transporter permease [K10242]
  H70737_07035: ABC transporter substrate-binding protein [K17234]
  H70737_07030: arabinose transporter permease [K17235]
  H70737_07025: arabinose transporter permease [K17236]
  H70737_06840: membrane protein [K07335]
  H70737_06565: CD4+ T-cell-stimulating antigen [K07335]
  H70737_26120: adenine nucleotide translocator 1 [K07335]
  H70737_06575: branched-chain amino acid ABC transporter permease [K23535]
  H70737_26110: ABC transporter permease [K23535]
  H70737_06850: ABC transporter permease [K23535]
  H70737_26105: ABC transporter permease [K23536]
  H70737_06580: sugar ABC transporter permease [K23536]
  H70737_06855: ABC transporter permease [K23536]
  H70737_26115: ABC transporter ATP-binding protein [K23537]
  H70737_06845: ABC transporter [K23537]
  H70737_06570: heme ABC transporter ATP-binding protein [K23537]
  H70737_20070: D-ribose transporter subunit RbsB [K10439]
  H70737_15970: hypothetical protein [K10439]
  H70737_15985: LacI family transcriptional regulator [K10439]
  H70737_20765: LacI family transcriptional regulator [K10439]
  rbsC (H70737_20075): ribose ABC transporter permease [K10440]
  H70737_15990: ribose ABC transporter permease [K10440]
  H70737_20080: D-ribose transporter ATP-binding protein [K10441; EC 7.5.2.7]
  H70737_15995: D-ribose transporter ATP-binding protein [K10441; EC 7.5.2.7]
  H70737_20085: ribose ABC transporter [K06726; EC 5.4.99.62]
  H70737_20760: sugar ABC transporter substrate-binding protein [K10540]
  H70737_20750: hypothetical protein [K10541]
  H70737_20755: sugar ABC transporter ATP-binding protein [K10542; EC 7.5.2.11]
  H70737_17740: ABC transporter substrate-binding protein [K05813]
  H70737_17735: ABC transporter permease [K05814]
  H70737_17730: ABC transporter permease [K05815]
  H70737_24495: phosphate ABC transporter substrate-binding protein [K02040]
  H70737_15960: phosphate-binding protein [K02040]
  H70737_24490: phosphate ABC transporter permease [K02037]
  H70737_15955: phosphate ABC transporter permease [K02037]
  H70737_24485: phosphate ABC transporter permease [K02038]
  H70737_15950: phosphate ABC transporter permease [K02038]
  pstB (H70737_09245): phosphate ABC transporter ATP-binding protein [K02036; EC 7.3.2.1]
  H70737_15945: phosphate ABC transporter ATP-binding protein [K02036; EC 7.3.2.1]
  H70737_05360: phosphonate-binding protein [K02044]
  H70737_05370: hypothetical protein [K02042]
  H70737_05375: phosphate ABC transporter permease [K02042]
  H70737_05365: phosphonate ABC transporter ATP-binding protein [K02041; EC 7.3.2.2]
  H70737_16615: phosphonate ABC transporter ATP-binding protein [K02041; EC 7.3.2.2]
  H70737_12360: amino acid ABC transporter substrate-binding protein [K02424]
  H70737_12365: cysteine ABC transporter permease [K10009]
  H70737_12370: arginine ABC transporter ATP-binding protein [K10010; EC 7.4.2.1]
  H70737_14835: L-cystine-binding protein TcyJ [K16957]
  H70737_14840: cysteine ABC transporter permease [K16958]
  H70737_14845: cysteine ABC transporter permease [K16959]
  H70737_14850: amino acid ABC transporter ATP-binding protein [K16960; EC 7.4.2.1]
  H70737_16575: amino acid ABC transporter [K23059]
  H70737_16570: arginine ABC transporter permease [K17077]
  glnQ (H70737_16565): glutamine ABC transporter ATP-binding protein [K23060; EC 7.4.2.1]
  H70737_25500: methionine ABC transporter substrate-binding protein [K02073]
  H70737_19175: methionine ABC transporter substrate-binding protein [K02073]
  H70737_26080: ABC transporter substrate-binding protein [K02073]
  H70737_25505: metal ABC transporter permease [K02072]
  H70737_19185: methionine ABC transporter permease [K02072]
  H70737_26085: methionine ABC transporter ATP-binding protein [K02072]
  H70737_25510: methionine ABC transporter ATP-binding protein [K02071]
  H70737_19190: methionine ABC transporter ATP-binding protein [K02071]
  H70737_23215: peptide-binding protein [K15580]
  H70737_23210: peptide ABC transporter permease [K15581]
  H70737_23205: diguanylate cyclase [K15582]
  H70737_12440: peptide ABC transporter ATP-binding protein [K15583]
  H70737_23200: peptide ABC transporter ATP-binding protein [K15583]
  H70737_23195: peptide ABC transporter ATP-binding protein [K10823]
  H70737_20330: glutathione ABC transporter substrate-binding protein [K13889]
  H70737_20325: glutathione ABC transporter permease [K13890]
  H70737_20320: glutathione ABC transporter permease [K13891]
  H70737_25930: Fe3+-citrate ABC transporter substrate-binding protein [K23227]
  H70737_25925: Fe3+-siderophore ABC transporter permease [K23228]
  H70737_01540: manganese ABC transporter substrate-binding protein [K19975]
  H70737_01545: manganese ABC transporter substrate-binding protein [K19976]
  H70737_01550: hypothetical protein [K19973; EC 7.2.2.5]
  H70737_22060: ABC transporter substrate-binding protein [K09815]
  H70737_22050: metal ABC transporter permease [K09816]
  H70737_22055: ABC transporter [K09817; EC 7.2.2.20]
  H70737_15190: biotin biosynthesis protein BioY [K03523]
  H70737_02510: cobalt transporter [K16785]
  H70737_04055: cobalt transporter [K16785]
  H70737_23500: membrane protein [K16785]
  H70737_19090: cobalt transporter [K16785]
  H70737_06335: cobalt transport family protein [K16785]
  cbiO (H70737_02500): cobalt transporter ATP-binding subunit [K16786; EC 7.-.-.-]
  H70737_06325: transporter [K16786; EC 7.-.-.-]
  H70737_02505: ABC transporter ATP-binding protein [K16787; EC 7.-.-.-]
  H70737_06330: cobalt transporter ATP-binding subunit [K16787; EC 7.-.-.-]
  H70737_27885: hypothetical protein [K09692]
  H70737_27880: teichoic acid ABC transporter ATP-binding protein [K09693; EC 7.5.2.4]
  H70737_13575: ABC transporter permease [K09813]
  H70737_13580: hemin ABC transporter ATP-binding protein [K09814; EC 7.6.2.-]
  H70737_02040: bacitracin ABC transporter permease [K11632]
  H70737_19410: ABC transporter permease [K11632]
  H70737_02045: bacitracin ABC transporter ATP-binding protein [K11631]
  H70737_19415: bacitracin ABC transporter ATP-binding protein [K11631]
  H70737_02160: permease [K20460]
  H70737_02165: membrane protein [K20461]
  H70737_02155: bacitracin ABC transporter ATP-binding protein [K20459]
  H70737_10860: hypothetical protein [K16905]
  H70737_10855: ABC transporter permease [K16906]
  H70737_10850: ABC transporter ATP-binding protein [K16907; EC 7.6.2.-]
  H70737_14740: ABC transporter permease [K19341]
  H70737_14745: ABC transporter ATP-binding protein [K19340]
  H70737_28015: cell division protein FtsX [K09811]
  H70737_28020: cell division protein FtsE [K09812]
  H70737_04670: hypothetical protein [K16919]
  H70737_04665: ABC transporter [K16921]
  H70737_25010: ABC transporter ATP-binding protein [K14698; EC 7.-.-.-]
  H70737_25005: ABC transporter ATP-binding protein [K14699; EC 7.-.-.-]
  H70737_08735: multidrug ABC transporter ATP-binding protein [K18889]
  H70737_17125: multidrug ABC transporter ATP-binding protein [K18889]
  H70737_03845: ABC transporter ATP-binding protein [K18889]
  H70737_17130: multidrug ABC transporter permease [K18890]
  H70737_08740: multidrug ABC transporter ATP-binding protein [K18890]
  H70737_03840: multidrug ABC transporter ATP-binding protein [K18890]
  H70737_28615: multidrug ABC transporter permease [K18104; EC 7.6.2.2]
  H70737_25970: multidrug ABC transporter ATP-binding protein [K18887]
  H70737_14365: multidrug ABC transporter ATP-binding protein [K18887]
  H70737_21765: ABC transporter ATP-binding protein [K18887]
  H70737_18340: ATP-binding protein [K18887]
  H70737_28750: multidrug ABC transporter ATP-binding protein [K18887]
  H70737_25975: ABC transporter [K18888]
  H70737_28745: ABC transporter [K18888]
  H70737_14370: multidrug ABC transporter ATP-binding protein [K18888]
  H70737_21760: multidrug ABC transporter ATP-binding protein [K18888]
  H70737_18335: sugar ABC transporter ATP-binding protein [K18888]
  H70737_15355: ABC transporter ATP-binding protein [K16012]
  H70737_30120: ATP-binding protein [K16012]
  H70737_15350: ABC transporter ATP-binding protein [K16013]
  H70737_30125: ATP-binding/permease CydC [K16013]
  H70737_14265: glycosyl transferase family 1 [K19350]
